Nucleotide salvage pathway in Acinetobacter baumannii Naval 2
Subsystem of AGORA2 Acinetobacter baumannii Naval 2, a genome-scale metabolic model of Acinetobacter baumannii Naval 2, version 2.01. It holds 3 reactions and 2 genes.

1. Guanine Phosphoribosyltransferase, EC 2.4.2.22, 2.4.2.7, 2.4.2.8
   Guanine + 5-Phospho-alpha-D-ribose 1-diphosphate => GMP + Diphosphate  (cytosol)
   Genes: ACINNAV2_RS06595

2. Hypoxanthine Phosphoribosyltransferase (Hypoxanthine), EC 2.4.2.8
   Hypoxanthine + 5-Phospho-alpha-D-ribose 1-diphosphate => IMP + Diphosphate  (cytosol)
   Genes: ACINNAV2_RS06595

3. uracil phosphoribosyltransferase, EC 2.4.2.9
   5-Phospho-alpha-D-ribose 1-diphosphate + uracil => Diphosphate + UMP  (cytosol)
   Genes: unknown gene and ACINNAV2_RS17130